# Cardiolipin Biosynthesis CL(10:0/15:0/a-15:0/i-21:0) (SMP0177977)

Organism: Homo sapiens
Category: Metabolite Pathway / Metabolic

## Summary
Cardiolipin (CL) is an important component of the inner mitochondrial membrane where it constitutes about 20% of the total lipid composition. It is essential for the optimal function of numerous enzymes that are involved in mitochondrial energy metabolism (Wikipedia). Cardiolipin biosynthesis occurs mainly in the mitochondria, but there also exists an alternative synthesis route for CDP-diacylglycerol that takes place in the endoplasmic reticulum. This second route may supplement this pathway. All membrane-localized enzymes are coloured dark green in the image. First, dihydroxyacetone phosphate (or glycerone phosphate) from glycolysis is used by the cytosolic enzyme glycerol-3-phosphate dehydrogenase [NAD(+)] to synthesize sn-glycerol 3-phosphate. Second, the mitochondrial outer membrane enzyme glycerol-3-phosphate acyltransferase esterifies an acyl-group to the sn-1 position of sn-glycerol 3-phosphate to form 1-acyl-sn-glycerol 3-phosphate (lysophosphatidic acid or LPA). Third, the enzyme 1-acyl-sn-glycerol-3-phosphate acyltransferase converts LPA into phosphatidic acid (PA or 1,2-diacyl-sn-glycerol 3-phosphate) by esterifying an acyl-group to the sn-2 position of the glycerol backbone. PA is then transferred to the inner mitochondrial membrane to continue cardiolipin synthesis. Fourth, magnesium-dependent phosphatidate cytidylyltransferase catalyzes the conversion of PA into CDP-diacylglycerol. Fifth, CDP-diacylglycerol--glycerol-3-phosphate 3-phosphatidyltransferase synthesizes phosphatidylglycerophosphate (PGP). Sixth, phosphatidylglycerophosphatase and protein-tyrosine phosphatase dephosphorylates PGP to form phosphatidylglycerol (PG). Last, cardiolipin synthase catalyzes the synthesis of cardiolipin by transferring a phosphatidyl group from a second CDP-diacylglycerol to PG. It requires a divalent metal cation cofactor.

## Reactions among these elements
1. Dihydroxyacetone phosphate + NADH => Glycerol 3-phosphate + NAD; catalyst: Glycerol-3-phosphate dehydrogenase [NAD(+)], cytoplasmic (GPD1)
2. Decanoyl-CoA + Glycerol 3-phosphate => Coenzyme A + LysoPA(10:0/0:0); catalyst: Glycerol-3-phosphate acyltransferase (GPAM), glycerol-3-phosphate acyltransferase
3. LysoPA(10:0/0:0) + Pentadecanoyl-CoA => Coenzyme A + PA(10:0/15:0); catalyst: 1-Acyl-sn-glycerol-3-phosphate acyltransferase epsilon

## Proteins
Glycerol-3-phosphate dehydrogenase [NAD(+)], cytoplasmic (GPD1, P21695); 1-Acyl-sn-glycerol-3-phosphate acyltransferase epsilon (AGPAT5, Q9NUQ2); Phosphatidate cytidylyltransferase 2 (CDS2, O95674); CDP-diacylglycerol--glycerol-3-phosphate 3-phosphatidyltransferase, mitochondrial (PGS1, Q32NB8); Phosphatidylglycerophosphatase and protein-tyrosine phosphatase 1 (PTPMT1, Q8WUK0); Cardiolipin synthase (CRLS1, Q9UJA2); Glycerol-3-phosphate acyltransferase

## Genes in the diagram
GPAM

## Metabolites
CDP-DG(10:0/15:0); CDP-DG(a-15:0/i-21:0); Coenzyme A; Cytidine monophosphate; Cytidine triphosphate; Decanoyl-CoA; Dihydroxyacetone phosphate; Glycerol 3-phosphate; Hydrogen Ion; LysoPA(10:0/0:0); NAD; NADH; PA(10:0/15:0); Pentadecanoyl-CoA; PG(16:0/16:0); PGP(10:0/15:0); Phosphate; Pyrophosphate; Water

## References
PMID 16678169, PMID 21173190, PMID 22409430, PMID 18238778, PMID 16460752, PMID 24549054, PMID 7772607, PMID 14702039, PMID 17974005